L-proline biosynthesis I in Ectocarpus
Subsystem of 16bestgem Ectocarpus sp7, a genome-scale metabolic model of Ectocarpus. It holds 4 reactions and 10 genes.

1. ATP:L-glutamate 5-phosphotransferase
   L-glutamate + ATP => γ-L-glutamyl 5-phosphate + ADP  (cytosol)
   Genes: (Ec_07_007490_1) or (Ec_27_003730_1 and Ec_27_003730_2) or (Ec_27_003730_1)

2. L-Glutamate-5-semialdehyde:NADP+ 5-oxidoreductase (phosphorylationg)
   γ-L-glutamyl 5-phosphate + NADPH + H+ => L-glutamate-5-semialdehyde + phosphate + NADP+  (cytosol)
   Genes: Ec_07_007490_1

3. L-glutamate 5-semialdehyde dehydratase (spontaneous)
   H+ + H2O + (S)-1-pyrroline-5-carboxylate <=> L-glutamate-5-semialdehyde  (cytosol)

4. L-Proline:NAD+ 5-oxidoreductase
   (S)-1-pyrroline-5-carboxylate + NAD(P)H + 2 H+ => L-proline + NAD(P)+  (cytosol)
   Genes: (Ec_10_004300_2 and Ec_10_004300_1) or (Ec_05_006415_1) or (Ec_05_006415_1 and Ec_07_007360_1 and Ec_07_007340_1) or (Ec_07_007340_1) or (Ec_07_007360_1) or (Ec_07_007360_1 and Ec_07_007340_1) or (Ec_10_004290_1) or (Ec_07_007350_1)

Genes: Ec_07_007490_1, Ec_27_003730_1, Ec_27_003730_2, Ec_10_004300_2, Ec_10_004300_1, Ec_05_006415_1, Ec_07_007360_1, Ec_07_007340_1, Ec_10_004290_1, Ec_07_007350_1